Alanine, aspartate and glutamate metabolism in Apilactobacillus kunkeei
Subsystem of Lactobacillus kunkeei strain MP2 (Tjmoutinho/Lactobacillus), a genome-scale metabolic model of Apilactobacillus kunkeei. It holds 10 reactions and 10 genes.
The model file names no subsystems; reactions are grouped by the subsystem or pathway that their identifiers have in BiGG, VMH, KEGG or MetaCyc, so a group may be only a fragment of its pathway.

reaction | equation | compartment | EC | gene rule | PMID
N-Acetyl-L-aspartate amidohydrolase | H2O + N-Acetyl-L-aspartate ⇌ Acetate + L-Aspartate | cytosol | 3.5.1.15 | 148814_._5_._peg_._961 | -
L-aspartate:L-glutamine amido-ligase (AMP-forming) | H2O + ATP + L-Aspartate + L-Glutamine → PPi + AMP + L-Glutamate + 2 H+ + L-Asparagine | cytosol | 6.3.5.4 | 148814_._5_._peg_._503 | -
L-Glutamate:ammonia ligase (ADP-forming) | ATP + NH3 + L-Glutamate → ADP + Phosphate + L-Glutamine + H+ | cytosol | 6.3.1.2 | 148814_._5_._peg_._370 | -
L-glutamine:D-fructose-6-phosphate isomerase (deaminating) | L-Glutamine + D-fructose-6-phosphate → L-Glutamate + D-Glucosamine phosphate | cytosol | 2.6.1.16 | - | -
L-Aspartate:2-oxoglutarate aminotransferase | 2-Oxoglutarate + L-Aspartate ⇌ L-Glutamate + Oxaloacetate | cytosol | 2.6.1.1 | 148814_._5_._peg_._1355 or 148814_._5_._peg_._70 | -
L-Asparagine amidohydrolase | H2O + L-Asparagine → NH3 + L-Aspartate | cytosol | 3.5.1.1, 3.5.1.38 | 148814_._5_._peg_._1370 | -
L-Citrulline:L-aspartate ligase (AMP-forming) | ATP + L-Aspartate + Citrulline ⇌ PPi + AMP + 2 H+ + L-Argininosuccinate | cytosol | 6.3.4.5 | 148814_._5_._peg_._38 | -
2-(Nomega-L-arginino)succinate arginine-lyase (fumarate-forming) | L-Argininosuccinate ⇌ L-Arginine + Fumarate | cytosol | 4.3.2.1 | 148814_._5_._peg_._37 | -
L-Aspartate ammonia-lyase | L-Aspartate ⇌ NH3 + Fumarate | cytosol | 3.5.1.38, 4.3.1.1 | 148814_._5_._peg_._75 | -
Carbon-dioxide:ammonia ligase (ADP-forming,carbamate-phosphorylating) | H2O + 2 ATP + CO2 + NH3 ⇌ 2 ADP + Phosphate + 3 H+ + Carbamoylphosphate | cytosol | 6.3.4.16, 6.3.4.16- | 148814_._5_._peg_._1231 | -